# Chloroalkane and chloroalkene degradation - Cobetia sp. D5
KEGG pathway cobd00625
Organism: Cobetia sp. D5 (Prokaryotes > Bacteria > other Gammaproteobacteria > Cobetia)
The steps and any description are KEGG's general ones. This genome's genes are matched to them by orthology.
Only part of this genome's gene assignments is listed here.
Class: Metabolism > Xenobiotics biodegradation and metabolism

Reactions:
- Formaldehyde => Formate. Formaldehyde + NAD+ + H2O <=> Formate + NADH + H+ (R00604, EC 1.2.1.46). Catalysed by glutathione-independent formaldehyde dehydrogenase: fdhA (U0O11_12360).
- Chloroacetic acid => Glycolate. Chloroacetic acid + H2O <=> Glycolate + Hydrochloric acid (R05287, EC 3.8.1.2). Catalysed by 2-haloacid dehalogenase: U0O11_05490.
- trans-3-Chloro-2-propene-1-ol => trans-3-Chloroallyl aldehyde. trans-3-Chloro-2-propene-1-ol + NAD+ <=> trans-3-Chloroallyl aldehyde + NADH + H+ (R05233, EC 1.1.1.1). Catalysed by alcohol dehydrogenase, propanol-preferring: adhP (U0O11_02405).
- cis-3-Chloro-2-propene-1-ol => cis-3-Chloroallyl aldehyde. cis-3-Chloro-2-propene-1-ol + NAD+ <=> cis-3-Chloroallyl aldehyde + NADH + H+ (R05234, EC 1.1.1.1). Catalysed by alcohol dehydrogenase, propanol-preferring: adhP.
